ROS detoxification in Homo sapiens
Subsystem of ecModel (SysBioChalmers/EnzymeConstrained_humanModels), a genome-scale metabolic model of Homo sapiens. It holds 10 reactions and 5 genes.

reaction | equation | compartment | EC | gene rule | PMID
arm_HMR_3960: (arm) | 2 H+ + 2 O2- → pmet_HMR_3960 | cytosol | - | SOD3 or SOD2 or SOD1 or ENSG00000285441 | -
HMR_3960No1: (No1) | pmet_HMR_3960 [cytosol] + 1.3889e-08 prot_P08294 [extracellular] → H2O2 [cytosol] + O2 [cytosol] | several | - | SOD3 | -
HMR_3960No2: (No2) | pmet_HMR_3960 [cytosol] + 1.3889e-08 prot_P04179 [extracellular] → H2O2 [cytosol] + O2 [cytosol] | several | - | SOD2 | -
HMR_3960No3: (No3) | pmet_HMR_3960 [cytosol] + 1.3889e-08 prot_P00441 [extracellular] → H2O2 [cytosol] + O2 [cytosol] | several | - | SOD1 | -
HMR_3980No1: (No1) | 2 H2O2 [cytosol] + 2.5602e-09 prot_P04040 [extracellular] → 2 H2O [cytosol] + O2 [cytosol] | several | - | CAT | -
HMR_3982No1: (No1) | 2 H2O2 [mitochondria] + 2.5602e-09 prot_P04040 [extracellular] → 2 H2O [mitochondria] + O2 [mitochondria] | several | - | CAT | -
HMR_8409No1: (No1) | 2 H+ + 2 O2- + 1.3889e-08 prot_P08294 → H2O2 + O2 | extracellular | - | SOD3 | -
HMR_8410No1: (No1) | 2 H+ [mitochondria] + 2 O2- [mitochondria] + 1.3889e-08 prot_P04179 [extracellular] → H2O2 [mitochondria] + O2 [mitochondria] | several | - | SOD2 | -
HMR_8413No1: (No1) | 2 H+ [nucleus] + 2 O2- [nucleus] + 1.3889e-08 prot_P00441 [extracellular] → H2O2 [nucleus] + O2 [nucleus] | several | - | SOD1 | -
HMR_8415No1: (No1) | 2 H+ [peroxisome] + 2 O2- [peroxisome] + 1.3889e-08 prot_P00441 [extracellular] → H2O2 [peroxisome] + O2 [peroxisome] | several | - | SOD1 | -

Genes: SOD3, SOD2, SOD1, ENSG00000285441, CAT